Purine and Pyrimidine Biosynthesis in Lactobacillus gasseri ATCC 33323 JCM 1131
Subsystem of EMBL GEMs Lactobacillus gasseri ATCC 33323 JCM 1131, a genome-scale metabolic model of Lactobacillus gasseri ATCC 33323 JCM 1131. It holds 17 reactions and 13 genes.
The model file names no subsystems; reactions are grouped by the subsystem or pathway that their identifiers have in BiGG, VMH, KEGG or MetaCyc, so a group may be only a fragment of its pathway.

1. Aminoimidazole riboside kinase (AIRSK)
   ATP + Aminoimidazole-riboside → ADP + 5-amino-1-(5-phospho-D-ribosyl)imidazole + H+  (cytosol)

2. Aspartate carbamoyltransferase (ASPCT), EC 2.1.3.2
   L-Aspartate + Carbamoyl phosphate → N-Carbamoyl-L-aspartate + H+ + Phosphate  (cytosol)
   Genes: LGAS_RS05360

3. Dihydroorotase (DHORTS), EC 3.5.2.3
   (S)-Dihydroorotate + H2O ⇌ N-Carbamoyl-L-aspartate + H+  (cytosol)
   Genes: LGAS_RS05355

4. CTP synthase (glutamine) (CTPS2), EC 6.3.4.2
   ATP + L-Glutamine + H2O + UTP → ADP + CTP + L-Glutamate + 2 H+ + Phosphate  (cytosol)
   Genes: LGAS_RS01110

5. Dihydoorotic acid dehydrogenase (quinone8) (DHORD2)
   (S)-Dihydroorotate + Ubiquinone-8 → Orotate + Ubiquinol-8  (cytosol)

6. Orotate phosphoribosyltransferase (ORPT), EC 2.4.2.10
   Orotidine 5'-phosphate + Diphosphate ⇌ Orotate + 5-Phospho-alpha-D-ribose 1-diphosphate  (cytosol)
   Genes: pyrE

7. Orotidine-5'-phosphate decarboxylase (OMPDC), EC 4.1.1.23
   H+ + Orotidine 5'-phosphate → CO2 + UMP  (cytosol)
   Genes: pyrF

8. Phosphoribosylaminoimidazolesuccinocarboxamide synthase (PRASCSi), EC 6.3.2.6
   5-amino-1-(5-phospho-D-ribosyl)imidazole-4-carboxylate + L-Aspartate + ATP → (S)-2-[5-Amino-1-(5-phospho-D-ribosyl)imidazole-4-carboxamido]succinate + ADP + H+ + Phosphate  (cytosol)

9. Adenylosuccinate lyase (ADSL2r), EC 4.3.2.2
   (S)-2-[5-Amino-1-(5-phospho-D-ribosyl)imidazole-4-carboxamido]succinate ⇌ 5-Amino-1-(5-Phospho-D-ribosyl)imidazole-4-carboxamide + Fumarate  (cytosol)
   Genes: purB

10. Adenylsuccinate lyase (ADSL1r), EC 4.3.2.2
   N6-(1,2-Dicarboxyethyl)-AMP ⇌ AMP + Fumarate  (cytosol)
   Genes: purB

11. Adenylosuccinate synthase (ADSS), EC 6.3.4.4
   L-Aspartate + GTP + IMP → N6-(1,2-Dicarboxyethyl)-AMP + GDP + 2 H+ + Phosphate  (cytosol)
   Genes: LGAS_RS01915

12. Guanylate kinase  GMPdATP (GK2), EC 2.7.4.8
   DATP + GMP ⇌ DADP + GDP  (cytosol)
   Genes: gmk or LGAS_RS08360

13. GMP reductase (GMPR), EC 1.7.1.7
   GMP + 2 H+ + NADPH → IMP + NADP+ + Ammonium  (cytosol)
   Genes: LGAS_RS01910

14. IMP cyclohydrolase (IMPC), EC 3.5.4.10
   H2O + IMP ⇌ 5-Formamido-1-(5-phospho-D-ribosyl)imidazole-4-carboxamide  (cytosol)

15. IMP dehydrogenase (IMPD), EC 1.1.1.205
   H2O + IMP + NAD+ → H+ + NADH + Xanthosine 5'-phosphate  (cytosol)
   Genes: guaB

16. GMP synthase (GMPS), EC 6.3.5.2
   ATP + Ammonium + Xanthosine 5'-phosphate → AMP + GMP + 2 H+ + Diphosphate  (cytosol)
   Genes: LGAS_RS02320

17. GMP synthase (GMPS2), EC 6.3.5.2
   ATP + L-Glutamine + H2O + Xanthosine 5'-phosphate → AMP + L-Glutamate + GMP + 2 H+ + Diphosphate  (cytosol)
   Genes: LGAS_RS02320 or guaA

Genes: purB, LGAS_RS01915, LGAS_RS05360, LGAS_RS01110, LGAS_RS05355, gmk, LGAS_RS08360, LGAS_RS01910, LGAS_RS02320, guaA, guaB, pyrF, pyrE